Glyoxylate and dicarboxylate metabolism in Escherichia coli KTE169
Subsystem of AGORA2 Escherichia coli KTE169, a genome-scale metabolic model of Escherichia coli KTE169, version 2.01. It holds 20 reactions and 46 genes.

- 2-Hydroxy-3-oxoadipate + Carbon dioxide <-> 2-Oxoglutarate + glyoxylate + proton in the cytosol. 2-Hydroxy-3-oxoadipate glyoxylate-lyase (carboxylating), encoded by A31M_RS09105.
- 2 glyoxylate + proton -> 2-Hydroxy-3-oxopropanoate + Carbon dioxide in the cytosol. glyoxalate carboligase (EC 4.1.1.47), encoded by A31M_RS18230 or WP_001350201.1 or WP_001334288.1 or A31M_RS20705.
- 3-hydroxypyruvate <-> 2-Hydroxy-3-oxopropanoate in the cytosol. hydroxypyruvate isomerase (EC 5.3.1.22), encoded by WP_000943568.1 or A31M_RS20710 or A31M_RS18225 or WP_001051314.1 or A31M_RS06885.
- 2-Hydroxy-3-oxopropanoate + proton + Nicotinamide adenine dinucleotide - reduced -> D-glycerate + Nicotinamide adenine dinucleotide in the cytosol. tartronate semialdehyde reductase irreversible, encoded by (WP_000765828.1 or A31M_RS20715 or WP_001350452.1 or A31M_RS04340 or WP_001020469.1 or A31M_RS18220) or (A31M_RS18220 or WP_001020469.1 or A31M_RS04340 or WP_001350452.1 or A31M_RS20715 or WP_000765828.1).
- ATP + D-glycerate -> D-Glycerate 2-phosphate + ADP + proton in the cytosol. Glycerate Kinase (EC 2.7.1.165, 2.7.1.31), encoded by A31M_RS08440 or A31M_RS12535 or WP_001350223.1.
- 2-Hydroxy-3-oxopropanoate + proton + Nicotinamide adenine dinucleotide phosphate - reduced <-> D-glycerate + Nicotinamide adenine dinucleotide phosphate in the cytosol. tartronate semialdehyde reductase, NADP (EC 1.1.1.60), encoded by (A31M_RS18220 or WP_001020469.1 or A31M_RS04340 or WP_001350452.1 or WP_000765828.1 or A31M_RS20715) or (WP_001350452.1 or A31M_RS20715 or WP_000765828.1 or A31M_RS18220 or A31M_RS04340 or WP_001020469.1).
- glyoxylate + Water + Nicotinamide adenine dinucleotide -> 2 proton + Nicotinamide adenine dinucleotide - reduced + oxalate(2-) in the cytosol. Glyoxylate Oxidase, encoded by WP_000183974.1 or WP_000153502.1 or WP_000115980.1 or WP_001075697.1.
- Coenzyme A + proton + L-malate <-> Acetyl-CoA + glyoxylate + Water in the cytosol. Glyoxylate synthase, reversible (EC 2.3.3.9), encoded by 1182736.3.3375_45.peg or 1182736.3.4468_44.peg.
- Formate + Nicotinamide adenine dinucleotide -> Carbon dioxide + Nicotinamide adenine dinucleotide - reduced in the cytosol. Formate Dehydrogenase (EC 1.2.1.2), encoded by A31M_RS13155 or (A31M_RS13170 or A31M_RS13165) or A31M_RS13160 or A31M_RS13060 or (A31M_RS00390 or A31M_RS00395) or A31M_RS00405 or A31M_RS00400 or A31M_RS00385.
- glycolaldehyde + Water + Nicotinamide adenine dinucleotide <-> glycolate + 2 proton + Nicotinamide adenine dinucleotide - reduced in the cytosol. Glycolaldehyde dehydrogenase (EC 1.2.1.21), encoded by A31M_RS13430.
- glycolate + O2 -> glyoxylate + Hydrogen peroxide in the cytosol. Glycolate oxidase (EC 1.1.3.15), encoded by unknown gene and A31M_RS05110.
- glycolate + Ubiquinone-8 -> glyoxylate + Ubiquinol-8 in the cytosol. Glycolate oxidase (EC 1.1.3.15), encoded by A31M_RS05120 and A31M_RS05110 and A31M_RS05115.
- glycolate + Menaquinone 8 -> glyoxylate + Menaquinol 8 in the cytosol. Glycolate oxidase (EC 1.1.3.15), encoded by A31M_RS05115 and A31M_RS05120 and A31M_RS05110.
- 2-Demethylmenaquinone 8 + glycolate -> 2-Demethylmenaquinol 8 + glyoxylate in the cytosol. Glycolate oxidase (EC 1.1.3.15), encoded by A31M_RS05110 and A31M_RS05120 and A31M_RS05115.
- proton + (S)-lactaldehyde + Nicotinamide adenine dinucleotide - reduced <-> (S)-propane-1,2-diol + Nicotinamide adenine dinucleotide in the cytosol. lacaldehyde reductase (S-propane-1,2-diol forming) (EC 1.1.1.77), encoded by (WP_001350150.1 or A31M_RS06590) or (WP_001350150.1 or A31M_RS06590).
- 2-phosphonatoglycolate(3-) + Water -> glycolate + hydrogenphosphate in the cytosol. Phosphoglycolate Phosphatase (EC 3.1.3.18), encoded by WP_001031712.1 or A31M_RS03075.
- proton + L-tartrate -> Carbon dioxide + D-glycerate in the cytosol. (R,R)-tartrate carboxy-lyase (D-glycerate-forming), irreversible, encoded by A31M_RS0125055 and A31M_RS0125055.
- L-tartrate -> Water + Oxaloacetate in the cytosol. L(+)-tartrate dehydratase (EC 4.2.1.32), encoded by A31M_RS04610 or A31M_RS04615.
- Nicotinamide adenine dinucleotide + L-tartrate <-> proton + Nicotinamide adenine dinucleotide - reduced + Oxaloglycolate in the cytosol. tartrate dehydrogenase (EC 1.1.1.93), encoded by (A31M_RS0125055 and A31M_RS0125055) or A31M_RS0125055.
- Nicotinamide adenine dinucleotide + meso-Tartrate <-> proton + Nicotinamide adenine dinucleotide - reduced + Oxaloglycolate in the cytosol. meso-Tartaric acid:NAD+ oxidoreductase (EC 1.1.1.93), encoded by (A31M_RS0125055 and A31M_RS0125055) or A31M_RS0125055.